KBase model GCF_000024225.1: Citrate cycle (TCA cycle)
Organism: Lancefieldella parvula DSM 20469
3 reactions.
The model file names no subsystems; reactions are grouped by the subsystem or pathway that their identifiers have in BiGG, VMH, KEGG or MetaCyc, so a group may be only a fragment of its pathway.

1. Succinate:CoA ligase (ADP-forming) (rxn00285_c0), EC 6.2.1.5
   ATP + CoA + Succinate => ADP + Phosphate + Succinyl-CoA  (cytosol)
   KEGG R00405

2. acetyl-CoA:oxaloacetate C-acetyltransferase (thioester-hydrolysing) (rxn00256_c0), EC 2.3.3.1, 2.3.3.16, 2.3.3.3
   H2O + Acetyl-CoA + Oxaloacetate => CoA + H+ + Citrate  (cytosol)
   KEGG R00351

3. Isocitrate:NAD+ oxidoreductase (decarboxylating) (rxn00505_c0), EC 1.1.1.286, 1.1.1.41
   NAD + Isocitrate => NADH + CO2 + 2-Oxoglutarate  (cytosol)
   KEGG R00709